Phenylalanine metabolism in Streptococcus ictaluri 707-05
Subsystem of 764299.3 (emmamglass/ProbioticsAndWomensHealth), a genome-scale metabolic model of Streptococcus ictaluri 707-05. It holds 10 reactions and 14 genes.
The model file names no subsystems; reactions are grouped by the subsystem or pathway that their identifiers have in BiGG, VMH, KEGG or MetaCyc, so a group may be only a fragment of its pathway.
Identifiers like vei:Veis_0353 are KEGG genes, often of other species, which seem to stand in for this genome's matching genes.

1. 2-phenylacetamide amidohydrolase, EC 3.5.1.4
   H+ + 2-Phenylacetamide + H2O <=> PACT + NH3  (cytosol)
   Genes: vei:Veis_0353 or seq:SZO_08160 or lagg:B0E33_10030

2. Phenylacetate-Coa Ligase, EC 6.2.1.30
   ATP + CoA + PACT => Phenylacetyl-CoA + PPi + AMP + 2 H+  (cytosol)
   Genes: dba:Dbac_1405 or dalk:DSCA_28400

3. R09840, EC 3.1.2.-
   H2O + Phenylacetyl-CoA => 2-phenylacetate + CoA + H+  (cytosol)
   Genes: des:DSOUD_0525

4. Phenylalanine Transaminase, EC 2.6.1.1, 2.6.1.5, 2.6.1.57
   Phenylpyruvate + L-Glutamate <=> L-Phenylalanine + 2-Oxoglutarate  (cytosol)
   Genes: ctae:BGI42_03775 or mdv:C5Q96_00430

5. trans-Cinnamate,NADH:oxygen oxidoreductase (2,3-hydroxylating), EC 1.14.12.19
   O2 + (E)-Cinnamate + NADH + H+ => cis-3-(3-Carboxyethenyl)-3,5-cyclohexadiene-1,2-diol + NAD  (cytosol)
   Genes: ffa:FFWV33_14990 or don:BSK21_00650

6. 3-phenylpropanoate,NADH:oxygen oxidoreductase (2,3-hydroxylating), EC 1.14.12.19
   Phenylpropanoate + NADH + O2 + H+ => cis-3-(3-carboxyethyl)-3,5-cyclohexadiene-1,2-diol + NAD  (cytosol)
   Genes: ffa:FFWV33_14990 or don:BSK21_00650

7. Caffeoyl-CoA O-methyltransferase, EC 2.1.1.104
   Caffeoyl-CoA + S-Adenosyl-L-methionine <=> Feruloyl-CoA + S-Adenosyl-homocysteine + H+  (cytosol)
   Genes: bsto:C0V70_03435

8. Acetaldehyde Dehydrogenase (Acetylating), EC 1.2.1.10
   NAD + CoA + Acetaldehyde <=> NADH + Acetyl-CoA + H+  (cytosol)
   Genes: sik:K710_0073

9. N-Benzoylglycine amidohydrolase, EC 3.5.1.32
   Hippurate + H2O <=> Glycine + Benzoate  (cytosol)
   Genes: hfr:G5S34_16980

10. 2,3-Dehydroadipyl-Coa Hydratase, EC 4.2.1.17
   (3S)-3-Hydroxyadipyl-CoA <=> 5-Carboxy-2-pentenoyl-CoA + H2O  (cytosol)
   Genes: dex:HWD60_13890